Cardiolipin Biosynthesis CL(22:5(4Z,7Z,10Z,13Z,16Z)/16:1(9Z)/20:4(5Z,8Z,11Z,14Z)/22:6(4Z,7Z,10Z,13Z,16Z,19Z)) (SMP0236885)

Organism: Homo sapiens
Category: Metabolite Pathway / Metabolic

Description:
Cardiolipin (CL) is an important component of the inner mitochondrial membrane where it constitutes about 20% of the total lipid composition. It is essential for the optimal function of numerous enzymes that are involved in mitochondrial energy metabolism (Wikipedia). Cardiolipin biosynthesis occurs mainly in the mitochondria, but there also exists an alternative synthesis route for CDP-diacylglycerol that takes place in the endoplasmic reticulum. This second route may supplement this pathway. All membrane-localized enzymes are coloured dark green in the image. First, dihydroxyacetone phosphate (or glycerone phosphate) from glycolysis is used by the cytosolic enzyme glycerol-3-phosphate dehydrogenase [NAD(+)] to synthesize sn-glycerol 3-phosphate. Second, the mitochondrial outer membrane enzyme glycerol-3-phosphate acyltransferase esterifies an acyl-group to the sn-1 position of sn-glycerol 3-phosphate to form 1-acyl-sn-glycerol 3-phosphate (lysophosphatidic acid or LPA). Third, the enzyme 1-acyl-sn-glycerol-3-phosphate acyltransferase converts LPA into phosphatidic acid (PA or 1,2-diacyl-sn-glycerol 3-phosphate) by esterifying an acyl-group to the sn-2 position of the glycerol backbone. PA is then transferred to the inner mitochondrial membrane to continue cardiolipin synthesis. Fourth, magnesium-dependent phosphatidate cytidylyltransferase catalyzes the conversion of PA into CDP-diacylglycerol. Fifth, CDP-diacylglycerol--glycerol-3-phosphate 3-phosphatidyltransferase synthesizes phosphatidylglycerophosphate (PGP). Sixth, phosphatidylglycerophosphatase and protein-tyrosine phosphatase dephosphorylates PGP to form phosphatidylglycerol (PG). Last, cardiolipin synthase catalyzes the synthesis of cardiolipin by transferring a phosphatidyl group from a second CDP-diacylglycerol to PG. It requires a divalent metal cation cofactor.

Reactions among these elements:
1. Dihydroxyacetone phosphate + NADH => Glycerol 3-phosphate + NAD; enzyme: Glycerol-3-phosphate dehydrogenase [NAD(+)], cytoplasmic (GPD1)
2. Osbondoyl-CoA + Glycerol 3-phosphate => Coenzyme A + LysoPA(22:5(4Z,7Z,10Z,13Z,16Z)/0:0); enzyme: Glycerol-3-phosphate acyltransferase (GPAM)
3. LysoPA(22:5(4Z,7Z,10Z,13Z,16Z)/0:0) + Palmitoleyl-CoA => PA(22:5(4Z,7Z,10Z,13Z,16Z)/16:1(9Z)) + Coenzyme A; enzyme: 1-Acyl-sn-glycerol-3-phosphate acyltransferase epsilon (AGPAT5)
4. Cytidine triphosphate + PA(22:5(4Z,7Z,10Z,13Z,16Z)/16:1(9Z)) => Pyrophosphate + CDP-DG(22:5(4Z,7Z,10Z,13Z,16Z)/16:1(9Z)); enzyme: Phosphatidate cytidylyltransferase 2 (CDS2)
5. CDP-DG(22:5(4Z,7Z,10Z,13Z,16Z)/16:1(9Z)) + Glycerol 3-phosphate => PGP(22:5(4Z,7Z,10Z,13Z,16Z)/16:1(9Z)) + Cytidine monophosphate; enzyme: CDP-diacylglycerol--glycerol-3-phosphate 3-phosphatidyltransferase, mitochondrial (PGS1)

Proteins:
Glycerol-3-phosphate dehydrogenase [NAD(+)], cytoplasmic (GPD1, P21695); 1-Acyl-sn-glycerol-3-phosphate acyltransferase epsilon (AGPAT5, Q9NUQ2); Phosphatidate cytidylyltransferase 2 (CDS2, O95674); CDP-diacylglycerol--glycerol-3-phosphate 3-phosphatidyltransferase, mitochondrial (PGS1, Q32NB8); Phosphatidylglycerophosphatase and protein-tyrosine phosphatase 1 (PTPMT1, Q8WUK0); Cardiolipin synthase (CRLS1, Q9UJA2); Glycerol-3-phosphate acyltransferase

Genes in the diagram:
GPAM

Metabolites:
CDP-DG(20:4(5Z,8Z,11Z,14Z)/22:6(4Z,7Z,10Z,13Z,16Z,19Z)); CDP-DG(22:5(4Z,7Z,10Z,13Z,16Z)/16:1(9Z)); Coenzyme A; Cytidine monophosphate; Cytidine triphosphate; Dihydroxyacetone phosphate; Glycerol 3-phosphate; Hydrogen Ion; LysoPA(22:5(4Z,7Z,10Z,13Z,16Z)/0:0); NAD; NADH; Osbondoyl-CoA; PA(22:5(4Z,7Z,10Z,13Z,16Z)/16:1(9Z)); Palmitoleyl-CoA; PG(16:0/16:0); PGP(22:5(4Z,7Z,10Z,13Z,16Z)/16:1(9Z)); Phosphate; Pyrophosphate; Water

References:
PMID 16678169, PMID 21173190, PMID 22409430, PMID 18238778, PMID 24549054, PMID 7772607, PMID 14702039, PMID 17974005